Galactose metabolism in Escherichia coli O157 H7 str LSU 61
Subsystem of AGORA2 Escherichia coli O157 H7 str LSU 61, a genome-scale metabolic model of Escherichia coli O157 H7 str LSU 61, version 2.01. It holds 8 reactions and 9 genes.

1. Galactitol-1-phosphate dehydrogenase (GLTPD), EC 1.1.1.251
   Galactitol 1-phosphate + NAD+ <-> H+ + NADH + D-Tagatose 6-phosphate  (cytosol)
   Genes: ECOSU61_RS19715

2. b-galactosidase (LACZ), EC 3.2.1.23
   H2O + Lactose -> D-Galactose + D-glucose  (cytosol)
   Genes: ECOSU61_RS06945

3. Galactokinase (GALK), EC 2.7.1.6
   ATP + D-Galactose -> ADP + D-galactopyranose 1-phosphate + H+  (cytosol)
   Genes: ECOSU61_RS04665

4. Galactose-1-Phosphate Uridylyltransferase (GALT), EC 2.7.7.10, 2.7.7.64
   D-galactopyranose 1-phosphate + H+ + UTP <-> Diphosphate + UDP-D-galactose(2-)  (cytosol)
   Genes: ECOSU61_RS04660

5. UDPglucose 4-Epimerase (UDPG4E), EC 5.1.3.2
   UDPglucose <-> UDP-D-galactose(2-)  (cytosol)
   Genes: ECOSU61_RS19940 or ECOSU61_RS04655

6. UDPglucose-Hexose-1-Phosphate Uridylyltransferase (UGLT), EC 2.7.7.12
   D-galactopyranose 1-phosphate + UDPglucose <-> D-Glucose 1-phosphate + UDP-D-galactose(2-)  (cytosol)

7. UTP-Glucose-1-Phosphate Uridylyltransferase (GALU), EC 2.7.7.9
   D-Glucose 1-phosphate + H+ + UTP <-> Diphosphate + UDPglucose  (cytosol)
   Genes: ECOSU61_RS19945 or ECOSU61_RS01950

8. Tagatose-bisphosphate aldolase (TGBPA), EC 4.1.2.40
   D-Tagatose 1,6-biphosphate <-> Dihydroxyacetone phosphate + Glyceraldehyde 3-phosphate  (cytosol)
   Genes: ECOSU61_RS14275

Genes: ECOSU61_RS04665, ECOSU61_RS04660, ECOSU61_RS19945, ECOSU61_RS01950, ECOSU61_RS19715, ECOSU61_RS06945, ECOSU61_RS14275, ECOSU61_RS19940, ECOSU61_RS04655